thiazole component of thiamine diphosphate biosynthesis II in an organism or community that the file does not name
Subsystem of BF (cumbof/muODE), a genome-scale metabolic model of an organism or community that the file does not name. It holds 5 reactions and 5 genes.

1. 1-Deoxy-D-xylulose-5-phosphate pyruvate-lyase (carboxylating) (rxn03909_c0), EC 2.2.1.7
   Pyruvate + H+ + Glyceraldehyde3-phosphate => CO2 + 1-deoxy-D-xylulose5-phosphate  (cytosol)
   Genes: CR626927_1_4043 or CR626927_1_760
   KEGG R05636; MetaNetX MNXR97831

2. thiazole synthase (rxn27289_c0), EC 2.8.1.10
   1-deoxy-D-xylulose5-phosphate + C-terminal Gly-NH-CH(2)-C(O)SH residue + Iminoglycine => 2 H2O + C-terminal Gly-Gly residue + (2R,5Z)-4-methyl-5-[2-(phosphonatooxy)ethylidene]-2,5-dihydro-1,3-thiazole-2-carboxylate  (cytosol)
   Genes: CR626927_1_2491

3. ATP:[ThiS] adenylyltransferase (rxn25839_c0), EC 2.7.7.73
   ATP + C-terminal Gly-Gly residue => PPi + Adenylated-ThiS-Proteins  (cytosol)
   Genes: CR626927_1_2495

4. RXN-9788 (rxn25838_c0), EC 2.8.1.7
   2 Reducedferredoxin + a ThiI persulfide + Adenylated-ThiS-Proteins => AMP + 2 Oxidizedferredoxin + a [ThiI sulfur-carrier protein]-L-cysteine + C-terminal Gly-NH-CH(2)-C(O)SH residue  (cytosol)
   Genes: CR626927_1_215

5. RXN-9787 (rxn25837_c0), EC 2.8.1.7
   L-Cysteine + a [ThiI sulfur-carrier protein]-L-cysteine => L-Alanine + a ThiI persulfide  (cytosol)
   Genes: CR626927_1_215

Genes: CR626927_1_4043, CR626927_1_760, CR626927_1_215, CR626927_1_2495, CR626927_1_2491